2-Oxocarboxylic acid metabolism - Aliivibrio salmonicida
KEGG pathway vsa01210
Organism: Aliivibrio salmonicida (Prokaryotes > Bacteria > other Gammaproteobacteria > Aliivibrio)
Derived from the reference map by orthology, which does not show that the pathway is active here.
Class: Pathway map

2-Oxocarboxylic acids, also called 2-oxo acids and alpha-keto acids, are the most elementary set of metabolites that includes pyruvate (2-oxopropanoate), 2-oxobutanoate, oxaloacetate (2-oxosuccinate) and 2-oxoglutarate. This diagram illustrates the architecture of chain extension and modification reaction modules for 2-oxocarboxylic acids. The chain extension module RM001 is a tricarboxylic pathway where acetyl-CoA derived carbon is used to extend the chain length by one. The chain modification modules RM002 (including RM032) and RM033, together with a reductive amination step (RC00006 or RC00036), generate basic and branched-chain amino acids, respectively. The modification module RM030 is used in the biosynthesis of glucosinolates, a class of plant secondary metabolites, for conversion to oxime followed by addition of thio-glucose moiety. Furthermore, the chain extension from 2-oxoadipate to 2-oxosuberate is followed by coenzyme B biosynthesis in methonogenic archaea.

[Citrate cycle, first carbon oxidation, oxaloacetate => 2-oxoglutarate (module M00010, complete in this genome)]
Step 1: Oxaloacetate + Acetyl-CoA => Citrate. Citrate + CoA <=> Acetyl-CoA + H2O + Oxaloacetate (R00351, EC 2.3.3.1). Catalysed by citrate synthase: gltA (VSAL_I0841).
Step 2: Citrate => Isocitrate. Citrate <=> cis-Aconitate + H2O (R01325, EC 4.2.1.3). Catalysed by aconitate hydratase 2 / 2-methylisocitrate dehydratase: acnB (VSAL_I2595). Then: Isocitrate <=> cis-Aconitate + H2O (R01900, EC 4.2.1.3). Catalysed by aconitate hydratase 2 / 2-methylisocitrate dehydratase: acnB. Alternatively: Citrate <=> Isocitrate (R01324, EC 4.2.1.3). Catalysed by aconitate hydratase 2 / 2-methylisocitrate dehydratase: acnB.
Step 3: Isocitrate => 2-Oxoglutarate. Isocitrate + NADP+ <=> Oxalosuccinate + NADPH + H+ (R01899, EC 1.1.1.42). Catalysed by isocitrate dehydrogenase: icd (VSAL_I2205). Then: Oxalosuccinate <=> 2-Oxoglutarate + CO2 (R00268, EC 1.1.1.42). Catalysed by isocitrate dehydrogenase: icd. Alternatively: Isocitrate + NADP+ <=> 2-Oxoglutarate + CO2 + NADPH + H+ (R00267, EC 1.1.1.42). Catalysed by isocitrate dehydrogenase: icd.

[Ornithine biosynthesis, glutamate => ornithine (module M00028, complete in this genome)]
Step 1: L-Glutamate => N-Acetyl-L-glutamate. Acetyl-CoA + L-Glutamate <=> CoA + N-Acetyl-L-glutamate (R00259, EC 2.3.1.1). Catalysed by argininosuccinate lyase / amino-acid N-acetyltransferase: argHA (VSAL_I2710); amino-acid N-acetyltransferase: argA (VSAL_I0685).
Step 2: N-Acetyl-L-glutamate => N-Acetyl-L-glutamate 5-phosphate. ATP + N-Acetyl-L-glutamate <=> ADP + N-Acetyl-L-glutamate 5-phosphate (R02649, EC 2.7.2.8). Catalysed by acetylglutamate kinase: argB (VSAL_I2757).
Step 3: N-Acetyl-L-glutamate 5-phosphate => N-Acetyl-L-glutamate 5-semialdehyde. N-Acetyl-L-glutamate 5-semialdehyde + Orthophosphate + NADP+ <=> N-Acetyl-L-glutamate 5-phosphate + NADPH + H+ (R03443, EC 1.2.1.38). Catalysed by N-acetyl-gamma-glutamyl-phosphate reductase: argC (VSAL_I2756).
Step 4: N-Acetyl-L-glutamate 5-semialdehyde => N-Acetylornithine. N-Acetylornithine + 2-Oxoglutarate <=> N-Acetyl-L-glutamate 5-semialdehyde + L-Glutamate (R02283, EC 2.6.1.11). Catalysed by acetylornithine/N-succinyldiaminopimelate aminotransferase: aruC (VSAL_I2733).
Step 5: N-Acetylornithine => L-Ornithine. N-Acetylornithine + H2O <=> Acetate + L-Ornithine (R00669, EC 3.5.1.16). Catalysed by acetylornithine deacetylase: argE (VSAL_I2755).

[Leucine biosynthesis, 2-oxoisovalerate => 2-oxoisocaproate (module M00432, complete in this genome)]
Step 1: 3-Methyl-2-oxobutanoic acid + Acetyl-CoA => alpha-Isopropylmalate. alpha-Isopropylmalate + CoA <=> Acetyl-CoA + 3-Methyl-2-oxobutanoic acid + H2O (R01213, EC 2.3.3.13). Catalysed by 2-isopropylmalate synthase: leuA (VSAL_I0377).
Step 2: alpha-Isopropylmalate => (2R,3S)-3-Isopropylmalate. alpha-Isopropylmalate <=> 2-Isopropylmaleate + H2O (R03968, EC 4.2.1.33). Catalysed by 3-isopropylmalate/(R)-2-methylmalate dehydratase large subunit: leuC (VSAL_I0375); 3-isopropylmalate/(R)-2-methylmalate dehydratase small subunit: leuD (VSAL_I0374). Then: (2R,3S)-3-Isopropylmalate <=> 2-Isopropylmaleate + H2O (R04001, EC 4.2.1.33). Catalysed by 3-isopropylmalate/(R)-2-methylmalate dehydratase large subunit: leuC; 3-isopropylmalate/(R)-2-methylmalate dehydratase small subunit: leuD.
Step 3: (2R,3S)-3-Isopropylmalate => 4-Methyl-2-oxopentanoate. (2R,3S)-3-Isopropylmalate + NAD+ <=> (2S)-2-Isopropyl-3-oxosuccinate + NADH + H+ (R04426, EC 1.1.1.85). Catalysed by 3-isopropylmalate dehydrogenase: leuB (VSAL_I0376). Then: 4-Methyl-2-oxopentanoate + CO2 <=> (2S)-2-Isopropyl-3-oxosuccinate (R01652). Non-enzymatic.

[Valine/isoleucine biosynthesis, pyruvate => valine / 2-oxobutanoate => isoleucine (module M00019, partly present)]
Step 1: Pyruvate => (S)-2-Acetolactate. (S)-2-Acetolactate + CO2 <=> 2 Pyruvate (R00226, EC 2.2.1.6). Catalysed by acetolactate synthase I/II/III large subunit: ilvI (VSAL_I2706); acetolactate synthase I/III small subunit: ilvH (VSAL_I2705); acetolactate synthase II small subunit: ilvM (VSAL_I0054).
Step 2: (S)-2-Acetolactate <=> 3-Hydroxy-3-methyl-2-oxobutanoic acid (R05071, EC 1.1.1.86). Catalysed by ketol-acid reductoisomerase: ilvC (VSAL_I0087).
Step 3: 3-Hydroxy-3-methyl-2-oxobutanoic acid => (R)-2,3-Dihydroxy-3-methylbutanoate. (R)-2,3-Dihydroxy-3-methylbutanoate + NADP+ <=> 3-Hydroxy-3-methyl-2-oxobutanoic acid + NADPH + H+ (R04440, EC 1.1.1.86). Catalysed by ketol-acid reductoisomerase: ilvC.
  Alternative to steps 2-3: (S)-2-Acetolactate => (R)-2,3-Dihydroxy-3-methylbutanoate. (R)-2,3-Dihydroxy-3-methylbutanoate + NADP+ <=> (S)-2-Acetolactate + NADPH + H+ (R04439, EC 1.1.1.86). Catalysed by ketol-acid reductoisomerase: ilvC.
Step 4: (R)-2,3-Dihydroxy-3-methylbutanoate => 3-Methyl-2-oxobutanoic acid. (R)-2,3-Dihydroxy-3-methylbutanoate <=> 3-Methyl-2-oxobutanoic acid + H2O (R04441, EC 4.2.1.9). Catalysed by dihydroxy-acid dehydratase: ilvD (VSAL_I0053).
Step 5: 3-Methyl-2-oxobutanoic acid <=> L-Valine. Reaction R01214. No gene is listed for this step.
Step 6: New starting compound: 2-Oxobutanoate => (S)-2-Aceto-2-hydroxybutanoate. Pyruvate + 2-Oxobutanoate <=> (S)-2-Aceto-2-hydroxybutanoate + CO2 (R08648, EC 2.2.1.6). Catalysed by acetolactate synthase I/II/III large subunit: ilvI; acetolactate synthase I/III small subunit: ilvH; acetolactate synthase II small subunit: ilvM.
Step 7: (S)-2-Aceto-2-hydroxybutanoate <=> (R)-3-Hydroxy-3-methyl-2-oxopentanoate (R05069, EC 1.1.1.86). Catalysed by ketol-acid reductoisomerase: ilvC.
Step 8: (R)-3-Hydroxy-3-methyl-2-oxopentanoate => (R)-2,3-Dihydroxy-3-methylpentanoate. (R)-2,3-Dihydroxy-3-methylpentanoate + NADP+ <=> (R)-3-Hydroxy-3-methyl-2-oxopentanoate + NADPH + H+ (R05068, EC 1.1.1.86). Catalysed by ketol-acid reductoisomerase: ilvC.
Step 9: (R)-2,3-Dihydroxy-3-methylpentanoate => (S)-3-Methyl-2-oxopentanoic acid. (R)-2,3-Dihydroxy-3-methylpentanoate <=> (S)-3-Methyl-2-oxopentanoic acid + H2O (R05070, EC 4.2.1.9). Catalysed by dihydroxy-acid dehydratase: ilvD.
Step 10: (S)-3-Methyl-2-oxopentanoic acid <=> L-Isoleucine. Reaction R02199. No gene is listed for this step.

[Isoleucine biosynthesis, pyruvate => 2-oxobutanoate (module M00535, partly present)]
Step 1: Pyruvate => (R)-2-Methylmalate. Reaction R07399. No gene is listed for this step.
Step 2: (R)-2-Methylmalate => 2-Methylmaleate. (R)-2-Methylmalate <=> 2-Methylmaleate + H2O (R03896, EC 4.2.1.35). Catalysed by 3-isopropylmalate/(R)-2-methylmalate dehydratase large subunit: leuC; 3-isopropylmalate/(R)-2-methylmalate dehydratase small subunit: leuD.
Step 3: 2-Methylmaleate => D-erythro-3-Methylmalate. 2-Methylmaleate + H2O <=> D-erythro-3-Methylmalate (R03898, EC 4.2.1.35). Catalysed by 3-isopropylmalate/(R)-2-methylmalate dehydratase large subunit: leuC; 3-isopropylmalate/(R)-2-methylmalate dehydratase small subunit: leuD.
Step 4: D-erythro-3-Methylmalate => 2-Oxobutanoate. 2-Oxobutanoate + CO2 + NADH + H+ <=> D-erythro-3-Methylmalate + NAD+ (R00994, EC 1.1.1.85). Catalysed by 3-isopropylmalate dehydrogenase: leuB.

[Further reactions]
  L-Aspartate => 4-Phospho-L-aspartate. ATP + L-Aspartate <=> ADP + 4-Phospho-L-aspartate (R00480, EC 2.7.2.4). Catalysed by aspartate kinase: lysC (VSAL_I0636).
  4-Phospho-L-aspartate => L-Aspartate 4-semialdehyde. L-Aspartate 4-semialdehyde + Orthophosphate + NADP+ <=> 4-Phospho-L-aspartate + NADPH + H+ (R02291, EC 1.2.1.11). Catalysed by aspartate-semialdehyde dehydrogenase: asd (VSAL_I1073), VSAL_I2159.
  2-Oxoglutarate <=> L-Glutamate. L-Alanine + 2-Oxoglutarate <=> Pyruvate + L-Glutamate (R00258, EC 2.6.1.2). Catalysed by alanine-synthesizing transaminase: VSAL_I1097.
  Links 2-Oxoglutarate + L-Phenylalanine and L-Glutamate + Phenylpyruvate. L-Phenylalanine + 2-Oxoglutarate <=> Phenylpyruvate + L-Glutamate (R00694, EC 2.6.1.1). Catalysed by aspartate aminotransferase: VSAL_II0789.
  Links 2-Oxoglutarate + L-Tyrosine and L-Glutamate + 3-(4-Hydroxyphenyl)pyruvate. L-Tyrosine + 2-Oxoglutarate <=> 3-(4-Hydroxyphenyl)pyruvate + L-Glutamate (R00734, EC 2.6.1.1). Catalysed by aspartate aminotransferase: VSAL_II0789.
  2-Oxoglutarate => Succinyl-CoA. 2-Oxoglutarate + CoA + NAD+ <=> Succinyl-CoA + CO2 + NADH + H+ (R08549, EC 1.2.1.105). Catalysed by 2-oxoglutarate dehydrogenase E1 component: sucA (VSAL_I0846); dihydrolipoyl dehydrogenase: lpdA (VSAL_I2623), VSAL_I2712; 2-oxoglutarate dehydrogenase E2 component (dihydrolipoamide succinyltransferase): sucB (VSAL_I0847).
  2-Oxoadipate => Glutaryl-CoA. 2-Oxoadipate + CoA + NAD+ <=> Glutaryl-CoA + CO2 + NADH + H+ (R01933, EC 1.2.1.-). Catalysed by dihydrolipoyl dehydrogenase: lpdA, VSAL_I2712; 2-oxoglutarate dehydrogenase E2 component (dihydrolipoamide succinyltransferase): sucB.
  2-Oxoadipate <=> L-2-Aminoadipate. L-2-Aminoadipate + 2-Oxoglutarate <=> 2-Oxoadipate + L-Glutamate (R01939, EC 2.6.1.39). Catalysed by 2-aminoadipate transaminase: VSAL_II0078.
  Pyruvate => Acetyl-CoA. Pyruvate + CoA + NAD+ <=> Acetyl-CoA + CO2 + NADH + H+ (R00209, EC 1.2.1.104). Catalysed by pyruvate dehydrogenase E1 component: aceE (VSAL_I2625); dihydrolipoyl dehydrogenase: lpdA, VSAL_I2712.
  3-Methyl-2-oxobutanoic acid => 2-Methylpropanoyl-CoA. 3-Methyl-2-oxobutanoic acid + CoA + NAD+ <=> 2-Methylpropanoyl-CoA + CO2 + NADH + H+ (R01210, EC 1.2.1.25). Catalysed by dihydrolipoyl dehydrogenase: lpdA, VSAL_I2712.
  (S)-3-Methyl-2-oxopentanoic acid => (S)-2-Methylbutanoyl-CoA. (S)-3-Methyl-2-oxopentanoic acid + CoA + NAD+ <=> (S)-2-Methylbutanoyl-CoA + CO2 + NADH + H+ (R03171, EC 1.2.1.25). Catalysed by dihydrolipoyl dehydrogenase: lpdA, VSAL_I2712.
  Oxaloacetate <=> L-Aspartate. L-Aspartate + 2-Oxoglutarate <=> Oxaloacetate + L-Glutamate (R00355, EC 2.6.1.1). Catalysed by aspartate aminotransferase: VSAL_II0789.
  alpha-Isopropylmalate => (2R,3S)-3-Isopropylmalate. (2R,3S)-3-Isopropylmalate <=> alpha-Isopropylmalate (R10170, EC 4.2.1.33). Catalysed by 3-isopropylmalate/(R)-2-methylmalate dehydratase large subunit: leuC; 3-isopropylmalate/(R)-2-methylmalate dehydratase small subunit: leuD.
  (2R,3S)-3-Isopropylmalate => 4-Methyl-2-oxopentanoate. (2R,3S)-3-Isopropylmalate + NAD+ <=> 4-Methyl-2-oxopentanoate + CO2 + NADH + H+ (R10052, EC 1.1.1.85). Catalysed by 3-isopropylmalate dehydrogenase: leuB.
  4-Methyl-2-oxopentanoate => 3-Methylbutanoyl-CoA. 4-Methyl-2-oxopentanoate + CoA + NAD+ <=> 3-Methylbutanoyl-CoA + CO2 + NADH + H+ (R01651, EC 1.2.1.25). Catalysed by dihydrolipoyl dehydrogenase: lpdA, VSAL_I2712.
  L-Alanine <=> Pyruvate. L-Alanine + Glyoxylate <=> Pyruvate + Glycine (R00369, EC 2.6.1.44, 2.6.1.-). Catalysed by alanine-glyoxylate transaminase / serine-glyoxylate transaminase / serine-pyruvate transaminase: VSAL_I0445; 2-aminoadipate transaminase: VSAL_II0078.
  2-(2'-Methylthio)ethylmalic acid <=> 3-(2'-Methylthio)ethylmalic acid (R08620, EC 4.2.1.170). Catalysed by 3-isopropylmalate/(R)-2-methylmalate dehydratase large subunit: leuC.
  2-(3'-Methylthio)propylmalic acid <=> 3-(3'-Methylthio)propylmalic acid (R08624, EC 4.2.1.170). Catalysed by 3-isopropylmalate/(R)-2-methylmalate dehydratase large subunit: leuC.
  2-(4'-Methylthio)butylmalic acid <=> 3-(4'-Methylthio)butylmalic acid (R08628, EC 4.2.1.170). Catalysed by 3-isopropylmalate/(R)-2-methylmalate dehydratase large subunit: leuC.
  2-(5'-Methylthio)pentylmalic acid <=> 3-(5'-Methylthio)pentylmalic acid (R08634, EC 4.2.1.170). Catalysed by 3-isopropylmalate/(R)-2-methylmalate dehydratase large subunit: leuC.
  2-(6'-Methylthio)hexylmalic acid <=> 3-(6'-Methylthio)hexylmalic acid (R08641, EC 4.2.1.170). Catalysed by 3-isopropylmalate/(R)-2-methylmalate dehydratase large subunit: leuC.
  2-(7'-Methylthio)heptylmalic acid <=> 3-(7'-Methylthio)heptylmalic acid (R08645, EC 4.2.1.170). Catalysed by 3-isopropylmalate/(R)-2-methylmalate dehydratase large subunit: leuC.

[Modules complete in this genome]
  Ornithine biosynthesis, glutamate => ornithine (M00028)
  Citrate cycle, first carbon oxidation, oxaloacetate => 2-oxoglutarate (M00010)
  Citrate cycle, second carbon oxidation, 2-oxoglutarate => oxaloacetate (M00011)
  Leucine biosynthesis, 2-oxoisovalerate => 2-oxoisocaproate (M00432)

[Related pathways]
  Citrate cycle (TCA cycle); Arginine biosynthesis; Alanine, aspartate and glutamate metabolism; Glycine, serine and threonine metabolism; Cysteine and methionine metabolism; Valine, leucine and isoleucine biosynthesis; Lysine biosynthesis; Lysine degradation; Pyruvate metabolism; Propanoate metabolism; Methane metabolism
